One subsystem of 6D02 (sirno/niche_expansion_data), a genome-scale metabolic model of an organism or community that the file does not name: 63 reactions and 32 genes.
The model file names no subsystems; reactions are grouped by the subsystem or pathway that their identifiers have in BiGG, VMH, KEGG or MetaCyc, so a group may be only a fragment of its pathway.

reaction | equation | compartment | EC | gene rule | PMID
Enterobacterial common antigen transferase (flippase, cytoplasm to periplasm) | Undecaprenyl-diphospho N-acetylglucosamine-N-acetylmannosaminuronate-N-acetamido-4,6-dideoxy-D-galactose [cytosol] -> Undecaprenyl-diphospho N-acetylglucosamine-N-acetylmannosaminuronate-N-acetamido-4,6-dideoxy-D-galactose [periplasm] | several | - | - | -
Enterobacterial common antigen polymerase (periplasm) | 2 Undecaprenyl-diphospho N-acetylglucosamine-N-acetylmannosaminuronate-N-acetamido-4,6-dideoxy-D-galactose -> (enterobacterial common antigen)x2 undecaprenyl-diphosphate + H+ + Undecaprenyl diphosphate | periplasm | - | - | -
Enterobacterial common antigen polymerase (periplasm) | (enterobacterial common antigen)x2 undecaprenyl-diphosphate + Undecaprenyl-diphospho N-acetylglucosamine-N-acetylmannosaminuronate-N-acetamido-4,6-dideoxy-D-galactose -> (enterobacterial common antigen)x3 undecaprenyl-diphosphate + H+ + Undecaprenyl diphosphate | periplasm | - | - | -
Enterobacterial common antigen polymerase (periplasm) | (enterobacterial common antigen)x3 undecaprenyl-diphosphate + Undecaprenyl-diphospho N-acetylglucosamine-N-acetylmannosaminuronate-N-acetamido-4,6-dideoxy-D-galactose -> (enterobacterial common antigen)x4 undecaprenyl-diphosphate + H+ + Undecaprenyl diphosphate | periplasm | - | - | -
Enterobacterial common antigen (x4) O-antigen ligase (periplasm) | Core oligosaccharide lipid A + (enterobacterial common antigen)x4 undecaprenyl-diphosphate -> (enterobacterial common antigen)x4 core oligosaccharide lipid A + H+ + Undecaprenyl diphosphate | periplasm | - | - | -
Enterobacterial common antigen (x4) core oligosaccharide lipid A transport via ABC system (periplasm to extracellular) | ATP [cytosol] + H2O [cytosol] + (enterobacterial common antigen)x4 core oligosaccharide lipid A [periplasm] -> ADP [cytosol] + H+ [cytosol] + Phosphate [cytosol] + (enterobacterial common antigen)x4 core oligosaccharide lipid A [extracellular space] | several | - | (SEED_fig_226_8_peg_1250 and SEED_fig_226_8_peg_715 and SEED_fig_226_8_peg_716) or (SEED_fig_226_8_peg_1249 and SEED_fig_226_8_peg_1250 and SEED_fig_226_8_peg_715 and SEED_fig_226_8_peg_716) | -
KDO(2)-lipid IV A transport via ABC system (periplasm to extracellular) | ATP [cytosol] + H2O [cytosol] + KDO(2)-lipid IV(A) [periplasm] -> ADP [cytosol] + H+ [cytosol] + Phosphate [cytosol] + KDO(2)-lipid IV(A) [extracellular space] | several | - | (SEED_fig_226_8_peg_1250 and SEED_fig_226_8_peg_715 and SEED_fig_226_8_peg_716) or (SEED_fig_226_8_peg_1249 and SEED_fig_226_8_peg_1250 and SEED_fig_226_8_peg_715 and SEED_fig_226_8_peg_716) | -
3-deoxy -D-manno-octulosonic -acid 8-phosphate synthase | D-Arabinose 5-phosphate + H2O + Phosphoenolpyruvate -> 3-Deoxy-D-manno-octulosonate 8-phosphate + Phosphate | cytosol | 2.5.1.55 | SEED_fig_226_8_peg_1415 | -
3-deoxy-manno-octulosonate-8-phosphatase | H2O + 3-Deoxy-D-manno-octulosonate 8-phosphate -> 3-Deoxy-D-manno-2-octulosonate + Phosphate | cytosol | 3.1.3.45 | SEED_fig_226_8_peg_713 | -
3-deoxy-manno-octulosonate cytidylyltransferase | CTP + 3-Deoxy-D-manno-2-octulosonate -> CMP-3-deoxy-D-manno-octulosonate + Diphosphate | cytosol | 2.7.7.38 | SEED_fig_226_8_peg_1706 | -
3-deoxy-D-manno-octulosonic acid transferase | CMP-3-deoxy-D-manno-octulosonate + 2,3,2'3'-Tetrakis(beta-hydroxymyristoyl)-D-glucosaminyl-1,6-beta-D-glucosamine 1,4'-bisphosphate -> CMP + H+ + KDO-lipid IV(A) | cytosol | 2.4.99.12 | SEED_fig_226_8_peg_3377 | -
3-deoxy-D-manno-octulosonic acid transferase | CMP-3-deoxy-D-manno-octulosonate + KDO-lipid IV(A) -> CMP + H+ + KDO(2)-lipid IV(A) | cytosol | 2.4.99.13 | SEED_fig_226_8_peg_3377 | -
Endotoxin Synthesis (lauroyl transferase) | Dodecanoyl-ACP (n-C12:0ACP) + KDO(2)-lipid IV(A) -> Acyl carrier protein + KDO(2)-lipid IV(A) with laurate | cytosol | 2.3.1.241 | SEED_fig_226_8_peg_1866 | -
UDP-N-acetylglucosamine acyltransferase | (R)-3-Hydroxytetradecanoyl-[acyl-carrier protein] + UDP-N-acetyl-D-glucosamine <-> Acyl carrier protein + UDP-3-O-(3-hydroxytetradecanoyl)-N-acetylglucosamine | cytosol | 2.3.1.129 | SEED_fig_226_8_peg_1001 or SEED_fig_226_8_peg_3185 | -
UDP-3-O-acetylglucosamine deacetylase | H2O + UDP-3-O-(3-hydroxytetradecanoyl)-N-acetylglucosamine -> Acetate + UDP-3-O-(3-hydroxytetradecanoyl)-D-glucosamine | cytosol | 3.5.1.108 | SEED_fig_226_8_peg_3466 | -
UDP-3-O-(3-hydroxymyristoyl)glucosamine acyltransferase | (R)-3-Hydroxytetradecanoyl-[acyl-carrier protein] + UDP-3-O-(3-hydroxytetradecanoyl)-D-glucosamine -> Acyl carrier protein + H+ + UDP-2,3-bis(3-hydroxytetradecanoyl)glucosamine | cytosol | 2.3.1.191 | SEED_fig_226_8_peg_999 | -
Lipid A disaccaride synthase | 2,3-Bis(3-hydroxytetradecanoyl)-beta-D-glucosaminyl 1-phosphate + UDP-2,3-bis(3-hydroxytetradecanoyl)glucosamine -> H+ + Lipid A Disaccharide + UDP | cytosol | 2.4.1.182 | SEED_fig_226_8_peg_1002 | -
Tetraacyldisaccharide 4'kinase | ATP + Lipid A Disaccharide -> ADP + H+ + 2,3,2'3'-Tetrakis(beta-hydroxymyristoyl)-D-glucosaminyl-1,6-beta-D-glucosamine 1,4'-bisphosphate | cytosol | 2.7.1.130 | SEED_fig_226_8_peg_1708 | -
UDP-sugar hydrolase | H2O + UDP-2,3-bis(3-hydroxytetradecanoyl)glucosamine -> 2 H+ + 2,3-Bis(3-hydroxytetradecanoyl)-beta-D-glucosaminyl 1-phosphate + UMP | cytosol | 3.6.1.54 | SEED_fig_226_8_peg_1817 or SEED_fig_226_8_peg_2125 | -
Endotoxin Synthesis (myristoyl transferase) | KDO(2)-lipid IV(A) with laurate + Myristoyl-ACP (n-C14:0ACP) -> Acyl carrier protein + KDO(2)-lipid (A) | cytosol | 2.3.1.243 | SEED_fig_226_8_peg_441 | -
Heptosyltransferase I (LPS core synthesis) | ADP-L-glycero-D-manno-heptose + KDO(2)-lipid (A) -> ADP + H+ + Heptosyl-kdo2-lipidA | cytosol | 2.4 | - | -
Heptosyltransferase II (LPS core synthesis) | ADP-L-glycero-D-manno-heptose + Heptosyl-kdo2-lipidA -> ADP + H+ + Heptosyl-heptosyl-kdo2-lipidA | cytosol | 2 | - | -
LPS heptose kinase I (LPS core synthesis) | ATP + Heptosyl-heptosyl-kdo2-lipidA -> ADP + H+ + Phospho-heptosyl-heptosyl-kdo2-lipidA | cytosol | - | - | -
Heptosyltransferase III (LPS core synthesis) | ADP-L-glycero-D-manno-heptose + Phospho-heptosyl-heptosyl-kdo2-lipidA -> ADP + H+ + Heptosyl-phospho-heptosyl-heptosyl-kdo2-lipidA | cytosol | - | SEED_fig_226_8_peg_3375 | -
LPS heptose kinase II (LPS core synthesis) | ATP + Heptosyl-phospho-heptosyl-heptosyl-kdo2-lipidA -> ADP + H+ + Phospho-heptosyl-phospho-heptosyl-heptosyl-kdo2-lipidA | cytosol | - | - | -
3-deoxy-D-manno-octulosonic acid transferase III (LPS core biosynthesis) | CMP-3-deoxy-D-manno-octulosonate + Phospho-heptosyl-phospho-heptosyl-heptosyl-kdo2-lipidA -> CMP + H+ + Kdo-phospho-heptosyl-phospho-heptosyl-heptosyl-kdo2-lipidA | cytosol | - | - | -
Rhamnosyltransferase I (LPS core biosynthesis) | DTDP-L-rhamnose + Kdo-phospho-heptosyl-phospho-heptosyl-heptosyl-kdo2-lipidA -> DTDP + H+ + Inner core oligosaccharide lipid A (E coli) | cytosol | - | - | -
Glucosyltransferase I (LPS core synthesis) | Inner core oligosaccharide lipid A (E coli) + UDPglucose -> Glucosyl-inner core oligosaccharide lipid A + H+ + UDP | cytosol | - | - | -
Galactosyltransferase I (LPS core synthesis) | Glucosyl-inner core oligosaccharide lipid A + UDPglucose -> Galactosyl-glucosyl-inner core oligosaccharide lipid A + H+ + UDP | cytosol | - | SEED_fig_226_8_peg_1645 or SEED_fig_226_8_peg_1671 | -
Glucosyltransferase II (LPS core synthesis) | Galactosyl-glucosyl-inner core oligosaccharide lipid A + UDPglucose -> Glucosyl-galactosyl-glucosyl-inner core oligosaccharide lipid A + H+ + UDP | cytosol | - | - | -
Glucosyltransferase III (LPS core synthesis) | Glucosyl-galactosyl-glucosyl-inner core oligosaccharide lipid A + UDPglucose -> Glucosyl-glucosyl-galactosyl-glucosyl-inner core oligosaccharide lipid A + H+ + UDP | cytosol | - | - | -
Heptosyltransferase IV (LPS core synthesis) | ADP-L-glycero-D-manno-heptose + Glucosyl-glucosyl-galactosyl-glucosyl-inner core oligosaccharide lipid A -> ADP + Core oligosaccharide lipid A + H+ | cytosol | 2.4.1.56 | - | -
Core oligosaccharide lipid A transport via ABC system (periplasm) | ATP [cytosol] + Core oligosaccharide lipid A [cytosol] + H2O [cytosol] -> ADP [cytosol] + H+ [cytosol] + Phosphate [cytosol] + Core oligosaccharide lipid A [periplasm] | several | - | SEED_fig_226_8_peg_1709 | -
Core oligosaccharide lipid A transport via ABC system (periplasm to extracellular) | ATP [cytosol] + H2O [cytosol] + Core oligosaccharide lipid A [periplasm] -> ADP [cytosol] + H+ [cytosol] + Phosphate [cytosol] + Core oligosaccharide lipid A [extracellular space] | several | - | (SEED_fig_226_8_peg_1250 and SEED_fig_226_8_peg_715 and SEED_fig_226_8_peg_716) or (SEED_fig_226_8_peg_1249 and SEED_fig_226_8_peg_1250 and SEED_fig_226_8_peg_715 and SEED_fig_226_8_peg_716) | -
4-amino-4-deoxy-L-arabinotransferase (LPS lipid A modification, periplasmic face of membrane)) | Core oligosaccharide lipid A + Undecaprenyl phosphate-4-amino-4-deoxy-L-arabinose -> 4-Amino-4-deoxy-L-arabinose modified core oligosaccharide lipid A + Undecaprenyl phosphate | periplasm | - | - | -
Arabinose modified core oligosaccharide lipid A transport via ABC system (periplasm to extracellular) | ATP [cytosol] + H2O [cytosol] + 4-Amino-4-deoxy-L-arabinose modified core oligosaccharide lipid A [periplasm] -> ADP [cytosol] + H+ [cytosol] + Phosphate [cytosol] + 4-Amino-4-deoxy-L-arabinose modified core oligosaccharide lipid A [extracellular space] | several | - | (SEED_fig_226_8_peg_1250 and SEED_fig_226_8_peg_715 and SEED_fig_226_8_peg_716) or (SEED_fig_226_8_peg_1249 and SEED_fig_226_8_peg_1250 and SEED_fig_226_8_peg_715 and SEED_fig_226_8_peg_716) | -
Undecaprenyl phosphate transport (cytoplasm to periplasm) | Undecaprenyl phosphate [periplasm] -> Undecaprenyl phosphate [cytosol] | several | - | - | -
O16 anitgen (x4) ligase (periplasm) | Core oligosaccharide lipid A + (O16 antigen)x4 undecaprenyl diphosphate -> H+ + (O16 antigen)x4 core oligosaccharide lipid A + Undecaprenyl diphosphate | periplasm | - | - | -
O16 antigen (x4) core oligosaccharide lipid A transport via ABC system (periplasm to extracellular) | ATP [cytosol] + H2O [cytosol] + (O16 antigen)x4 core oligosaccharide lipid A [periplasm] -> ADP [cytosol] + H+ [cytosol] + Phosphate [cytosol] + (O16 antigen)x4 core oligosaccharide lipid A [extracellular space] | several | - | (SEED_fig_226_8_peg_1250 and SEED_fig_226_8_peg_715 and SEED_fig_226_8_peg_716) or (SEED_fig_226_8_peg_1249 and SEED_fig_226_8_peg_1250 and SEED_fig_226_8_peg_715 and SEED_fig_226_8_peg_716) | -
Lipid A transport via ABC system (periplasm) | ATP [cytosol] + H2O [cytosol] + KDO(2)-lipid (A) [cytosol] -> ADP [cytosol] + H+ [cytosol] + Phosphate [cytosol] + KDO(2)-lipid (A) [periplasm] | several | - | SEED_fig_226_8_peg_1709 or SEED_fig_226_8_peg_1980 | -
Lipid A transport via ABC system (periplasm to extracellular) | ATP [cytosol] + H2O [cytosol] + KDO(2)-lipid (A) [periplasm] -> ADP [cytosol] + H+ [cytosol] + Phosphate [cytosol] + KDO(2)-lipid (A) [extracellular space] | several | - | (SEED_fig_226_8_peg_1250 and SEED_fig_226_8_peg_715 and SEED_fig_226_8_peg_716) or (SEED_fig_226_8_peg_1249 and SEED_fig_226_8_peg_1250 and SEED_fig_226_8_peg_715 and SEED_fig_226_8_peg_716) | -
Phosphoethanolamine transferase (c-C16:1) | KDO(2)-lipid (A) + Phosphatidylethanolamine (dioctadec-11-enoyl, n-C18:1) -> 1,2-Diacyl-sn-glycerol (dioctadec-11-enoyl, n-C18:1) + Phosphoethanolamine KDO(2)-lipid (A) | periplasm | - | - | -
Phosphoethanolamine lipid A transport via ABC system (periplasm to extracellular) | ATP [cytosol] + H2O [cytosol] + Phosphoethanolamine KDO(2)-lipid (A) [periplasm] -> ADP [cytosol] + H+ [cytosol] + Phosphate [cytosol] + Phosphoethanolamine KDO(2)-lipid (A) [extracellular space] | several | - | (SEED_fig_226_8_peg_1250 and SEED_fig_226_8_peg_715 and SEED_fig_226_8_peg_716) or (SEED_fig_226_8_peg_1249 and SEED_fig_226_8_peg_1250 and SEED_fig_226_8_peg_715 and SEED_fig_226_8_peg_716) | -
Endotoxin Synthesis (palmitoleoyl ACP) | Cis-hexadec-9-enoyl-[acyl-carrier protein] (n-C16:1) + KDO(2)-lipid IV(A) -> Acyl carrier protein + KDO(2)-lipid IV(A) with palmitoleoyl | cytosol | - | SEED_fig_226_8_peg_1866 | -
Endotoxin Synthesis (myristoyl transferase) | KDO(2)-lipid IV(A) with palmitoleoyl + Myristoyl-ACP (n-C14:0ACP) -> Acyl carrier protein + Cold adapted KDO(2)-lipid (A) | cytosol | - | SEED_fig_226_8_peg_441 | -
Lipid (cold) A transport via ABC system (periplasm) | ATP [cytosol] + H2O [cytosol] + Cold adapted KDO(2)-lipid (A) [cytosol] -> ADP [cytosol] + H+ [cytosol] + Phosphate [cytosol] + Cold adapted KDO(2)-lipid (A) [periplasm] | several | - | SEED_fig_226_8_peg_1709 | -
Cold lipid A transport via ABC system (periplasm to extracellular) | ATP [cytosol] + H2O [cytosol] + Cold adapted KDO(2)-lipid (A) [periplasm] -> ADP [cytosol] + H+ [cytosol] + Phosphate [cytosol] + Cold adapted KDO(2)-lipid (A) [extracellular space] | several | - | (SEED_fig_226_8_peg_1250 and SEED_fig_226_8_peg_715 and SEED_fig_226_8_peg_716) or (SEED_fig_226_8_peg_1249 and SEED_fig_226_8_peg_1250 and SEED_fig_226_8_peg_715 and SEED_fig_226_8_peg_716) | -
Rhamanosyl-N-acetylglucosamyl-undecaprenyl diphosphate O-acetyltransferase (LPS O16 antigen biosynthesis) | Acetyl-CoA + Rhamanosyl-N-acetylglucosamyl-undecaprenyl diphosphate -> O-acetyl-rhamanosyl-N-acetylglucosamyl-undecaprenyl diphosphate + Coenzyme A | cytosol | - | SEED_fig_226_8_peg_1672 | -
Glucosyltransferase I (LPS O16 antigen biosynthesis) | O-acetyl-rhamanosyl-N-acetylglucosamyl-undecaprenyl diphosphate + UDPglucose -> Glucosyl-O-acetyl-rhamanosyl-N-acetylglucosamyl-undecaprenyl diphosphate + H+ + UDP | cytosol | - | - | -
Galactofuranosyltransferase (LPS O16 antigen biosynthesis) | Glucosyl-O-acetyl-rhamanosyl-N-acetylglucosamyl-undecaprenyl diphosphate + UDP-D-galacto-1,4-furanose -> Galactofuranosyl-glucosyl-O-acetyl-rhamanosyl-N-acetylglucosamyl-undecaprenyl diphosphate + H+ + UDP | cytosol | - | - | -
Glucosyltransferase II (LPS O16 antigen biosynthesis) | Galactofuranosyl-glucosyl-O-acetyl-rhamanosyl-N-acetylglucosamyl-undecaprenyl diphosphate + UDPglucose -> H+ + O16 antigen undecaprenyl diphosphate + UDP | cytosol | - | - | -
O16 antigen (flippase, cytoplasm to periplasm) | O16 antigen undecaprenyl diphosphate [cytosol] -> O16 antigen undecaprenyl diphosphate [periplasm] | several | - | - | -
O16 antigen polymerase (periplasm) | 2 O16 antigen undecaprenyl diphosphate -> H+ + (O16 antigen)x2 undecaprenyl diphosphate + Undecaprenyl diphosphate | periplasm | - | - | -
O16 antigen polymerase (periplasm) | (O16 antigen)x2 undecaprenyl diphosphate + O16 antigen undecaprenyl diphosphate -> H+ + (O16 antigen)x3 undecaprenyl diphosphate + Undecaprenyl diphosphate | periplasm | - | - | -
O16 antigen polymerase (periplasm) | (O16 antigen)x3 undecaprenyl diphosphate + O16 antigen undecaprenyl diphosphate -> H+ + (O16 antigen)x4 undecaprenyl diphosphate + Undecaprenyl diphosphate | periplasm | - | - | -
Sedoheptulose 7-phosphate isomerase | Sedoheptulose 7-phosphate -> D-Glycero-D-manno-heptose 7-phosphate | cytosol | 5.3.1.28 | SEED_fig_226_8_peg_1252 or SEED_fig_226_8_peg_1732 | -
D-glycero-D-manno-heptose 7-phosphate kinase | ATP + D-Glycero-D-manno-heptose 7-phosphate -> ADP + D-Glycero-D-manno-heptose 1,7-bisphosphate + H+ | cytosol | - | SEED_fig_226_8_peg_1867 or SEED_fig_226_8_peg_3368 | -
D-glycero-D-manno-heptose 1,7-bisphosphate phosphatase | D-Glycero-D-manno-heptose 1,7-bisphosphate + H2O -> D-Glycero-D-manno-heptose 1-phosphate + Phosphate | cytosol | - | SEED_fig_226_8_peg_2633 | -
D-glycero-D-manno-hepose 1-phosphate adenyltransferase | ATP + D-Glycero-D-manno-heptose 1-phosphate + H+ -> ADP-D-glycero-D-manno-heptose + Diphosphate | cytosol | 2.7.7.70 | SEED_fig_226_8_peg_1867 or SEED_fig_226_8_peg_3368 | -
ADP-D-glycero-D-manno-heptose epimerase | ADP-D-glycero-D-manno-heptose -> ADP-L-glycero-D-manno-heptose | cytosol | 5.1.3.20 | SEED_fig_226_8_peg_130 | -
UDP-glucuronate C-4'' decarboxylase | Nicotinamide adenine dinucleotide + UDP-D-glucuronate -> CO2 + Nicotinamide adenine dinucleotide - reduced + UDP-4-keto-pyranose | cytosol | 1.1.1.305 | - | -
UDP-4''-ketopentose:UDP-4-amino-4-deoxy-L-arabinose aminotransferase | L-Glutamate + UDP-4-keto-pyranose <-> 2-Oxoglutarate + Uridine 5''-diphospho-{beta}-4-deoxy-4-amino-L-arabinose | cytosol | 2.6.1.87 | SEED_fig_226_8_peg_1676 or SEED_fig_226_8_peg_2261 | -
Transport (cytoplasm to periplasm) | Undecaprenyl phosphate-4-amino-4-deoxy-L-arabinose [cytosol] -> Undecaprenyl phosphate-4-amino-4-deoxy-L-arabinose [periplasm] | several | - | - | -

Genes: SEED_fig_226_8_peg_1250, SEED_fig_226_8_peg_715, SEED_fig_226_8_peg_716, SEED_fig_226_8_peg_1249, SEED_fig_226_8_peg_130, SEED_fig_226_8_peg_1709, SEED_fig_226_8_peg_1866, SEED_fig_226_8_peg_441, SEED_fig_226_8_peg_1645, SEED_fig_226_8_peg_1671, SEED_fig_226_8_peg_1867, SEED_fig_226_8_peg_3368, SEED_fig_226_8_peg_2633, SEED_fig_226_8_peg_3375, SEED_fig_226_8_peg_1706, SEED_fig_226_8_peg_713, SEED_fig_226_8_peg_1415, SEED_fig_226_8_peg_1980, SEED_fig_226_8_peg_1002, SEED_fig_226_8_peg_3377, SEED_fig_226_8_peg_1672, SEED_fig_226_8_peg_1252, SEED_fig_226_8_peg_1732, SEED_fig_226_8_peg_1708, SEED_fig_226_8_peg_999, SEED_fig_226_8_peg_1001, SEED_fig_226_8_peg_3185, SEED_fig_226_8_peg_1676, SEED_fig_226_8_peg_2261, SEED_fig_226_8_peg_3466, SEED_fig_226_8_peg_1817, SEED_fig_226_8_peg_2125

Subsystem: Lipopolysaccharide Biosynthesis / Recycling